SRR9275390.asm1 (Gibbons-Lab/2021_microbiome_course_data): Central Metabolism
Organism: an organism or community that the file does not name
3 reactions and 3 genes.
The model file names no subsystems; reactions are grouped by the subsystem or pathway that their identifiers have in BiGG, VMH, KEGG or MetaCyc, so a group may be only a fragment of its pathway.

- 3-Hydroxypropanal + H+ + NADH <=> 1,3-Propanediol + NAD+ in the cytosol. 1,3-propanediol dehydrogenase (EC 1.1.1.202), encoded by k141_16_97.
- 2 H+ [periplasm] + Menaquinone 8 [cytosol] + Succinate [cytosol] => Fumarate [cytosol] + 2 H+ [cytosol] + Menaquinol 8 [cytosol]. Fumarate reductase / succinate dehydrogenase (irreversible) (periplasmic, membrane potential dissipating), encoded by k141_35_27.
- ATP + Phosphate + Pyruvate => AMP + H+ + Phosphoenolpyruvate + Diphosphate in the cytosol. Pyruvate,phosphate dikinase. (EC 2.7.9.1), encoded by k141_17_49.